One subsystem of Mada106 (Talon-Jost/SynCom), a genome-scale metabolic model of an organism or community that the file does not name: 5 reactions and 2 genes.

- CTP + L-Cysteine + 4-phosphopantothenate -> PPi + 2 H+ + CMP + (R)-4'-Phosphopantothenoyl-L-cysteine in the cytosol. (R)-4'-Phosphopantothenate:L-cysteine ligase (EC 6.3.2.5), encoded by gnl_DSMZ_unitig_0_quiver_consensus_1773495_1772338.
- H+ + (R)-4'-Phosphopantothenoyl-L-cysteine -> CO2 + Phosphopantetheine in the cytosol. N-[(R)-4'-Phosphopantothenoyl]-L-cysteine carboxy-lyase (EC 4.1.1.36), encoded by gnl_DSMZ_unitig_0_quiver_consensus_1773495_1772338.
- ATP + Phosphopantetheine <-> PPi + Dephospho-CoA in the cytosol. ATP:pantetheine-4'-phosphate adenylyltransferase (EC 2.7.7.3), no gene assigned.
- ATP + Dephospho-CoA -> H+ + ADP + CoA in the cytosol. ATP:dephospho-CoA 3'-phosphotransferase (EC 2.7.1.24), encoded by gnl_DSMZ_unitig_0_quiver_consensus_1708559_1707369.
- ATP + L-Cysteine + 4-phosphopantothenate -> PPi + 2 H+ + AMP + (R)-4'-Phosphopantothenoyl-L-cysteine in the cytosol. (R)-4'-Phosphopantothenate:L-cysteine ligase (EC 6.3.2.5), encoded by gnl_DSMZ_unitig_0_quiver_consensus_1773495_1772338.

Subsystem: coenzyme A biosynthesis I (prokaryotic)